A KEGG organism pathway
Organism: Halomonas sp. DN3 (Prokaryotes > Bacteria > other Gammaproteobacteria > Halomonas)
The steps and any description are KEGG's general ones. This genome's genes are matched to them by orthology.
Only part of this genome's gene assignments is listed here.

## Genes
dnaK (NKF27_01065): molecular chaperone DnaK [K04043]
groL (NKF27_08650): chaperonin GroEL [K04077; EC 5.6.1.7]
htpG (NKF27_14610): molecular chaperone HtpG [K04079]
NKF27_14535: gamma-glutamylcyclotransferase [K07232; EC 4.3.2.7]

This pathway is Integrated stress response (ISR) signaling pathway - Halomonas sp. DN3.
KEGG pathway hadn04156
Class: Cellular Processes > Cell growth and death
